One subsystem of GCA_003479805.1 (dienerlab/2026_strain_course), a genome-scale metabolic model of an organism or community that the file does not name: 3 reactions and 1 gene.

reaction | equation | compartment | EC | gene rule | PMID
L-Leucine:2-oxoglutarate aminotransferase | 2-Oxoglutarate + L-Leucine <-> L-Glutamate + 4MOP | cytosol | 2.6.1.42 | QUHV01000001_1_34 | -
L-Valine:2-oxoglutarate aminotransferase | 2-Oxoglutarate + L-Valine <-> L-Glutamate + 3-Methyl-2-oxobutanoate | cytosol | 2.6.1.42 | QUHV01000001_1_34 | -
L-Isoleucine:2-oxoglutarate aminotransferase | 2-Oxoglutarate + L-Isoleucine <-> L-Glutamate + 3MOP | cytosol | 2.6.1.42 | QUHV01000001_1_34 | -

Subsystem: L-leucine biosynthesis